One subsystem of 1840518.6 (emmamglass/bacterialvaginosis_interactions), a genome-scale metabolic model of Gardnerella sp. 30-4: 8 reactions and 6 genes.
The model file names no subsystems; reactions are grouped by the subsystem or pathway that their identifiers have in BiGG, VMH, KEGG or MetaCyc, so a group may be only a fragment of its pathway.
Gene identifiers with a prefix, such as slac:SKTS_14590, appear to be sequence matches in KEGG and can belong to other species.

reaction | equation | compartment | EC | gene rule | PMID
Udp-N-Acetylmuramoyl-L-Alanyl-D-Glutamyl-L-Lysine:Alanyl-D-Alanine Ligase (Adp-Forming) | UDP-N-acetylmuramoyl-L-alanyl-D-glutamyl-L-lysine + ATP + Ala-Ala <-> UDP-N-acetylmuramoyl-L-alanyl-D-glutamyl-L-lysyl-D-alanyl-D-alanine + ADP + Phosphate + H+ | cytosol | 6.3.2.10 | slac:SKTS_14590 or gva:HMPREF0424_1105 | -
Undecaprenyl-diphosphate phosphohydrolase | Bactoprenyl diphosphate + H2O -> Phosphate + 2 H+ + Undecaprenylphosphate | cytosol | 3.6.1.27 | slu:KE3_1649 | -
Udpmurac(Oyl-L-Ala-D-Gamma-Glu-L-Lys-D-Ala-D-Ala):Undecaprenyl-Phosphate Phospho-N-Acetylmuramoyl-Pentapeptide-Transferase | UDPMurAc(oyl-L-Ala-D-gamma-Glu-L-Lys-D-Ala-D-Ala) + Undecaprenylphosphate <-> MurAc(oyl-L-Ala-D-gamma-Glu-L-Lys-D-Ala-D-Ala)-diphospho- undecaprenol + UMP | cytosol | 2.7.8.13 | gva:HMPREF0424_1104 | -
Udp-N-Acetylmuramoyl-L-Alanyl-Gamma-D-Glutamyl-Meso-2,6-Diaminopimeloyl-D-Alanyl-D-Alanine:Undecaprenyl-Phosphate Phospho-N-Acetylmuramoyl-Pentapeptide-Transferase | Undecaprenylphosphate + UDP-N-acetylmuramoyl-L-alanyl-D-glutamyl-6-carboxy-L-lysyl-D-alanyl- D-alanine <-> UMP + Undecaprenyl-diphospho-N-acetylmuramoyl-L-alanyl-D-glutamyl-meso-2-6-diaminopimeloyl-D-alanyl-D-alanine | cytosol | 2.7.8.13 | gva:HMPREF0424_1104 | -
Udp-N-Acetyl-D-Glucosamine:Undecaprenyl-Diphospho-N-Acetylmuramoyl-L-Alanyl-Gamma-D-Glutamyl-Meso-2,6-Diaminopimeloyl-D-Alanyl-D-Alanine 4-Beta-N-Acetylglucosaminlytransferase | Undecaprenyl-diphospho-N-acetylmuramoyl-L-alanyl-D-glutamyl-meso-2-6-diaminopimeloyl-D-alanyl-D-alanine + UDP-N-acetylglucosamine <-> Undecaprenyl-diphospho-N-acetylmuramoyl--N-acetylglucosamine-L-ala-D-glu-meso-2-6-diaminopimeloyl-D-ala-D-ala + UDP | cytosol | 2.4.1.227 | lxy:O159_16300 or gva:HMPREF0424_1101 | -
Udp-N-Acetyl-D-Glucosamine:N-Acetyl-Alpha-D-Muramyl(Oyl-L-Ala-Gamma-D-Glu-L-Lys-D-Ala-D-Ala)-Diphosphoundecaprenol 4-Beta-N-Acetylglucosaminlytransferase | MurAc(oyl-L-Ala-D-gamma-Glu-L-Lys-D-Ala-D-Ala)-diphospho- undecaprenol + UDP-N-acetylglucosamine <-> Undecaprenyl-diphospho-N-acetylmuramoyl-(N-acetylglucosamine)-L-alanyl-gamma-D-glutamyl-L-lysyl-D-alanyl-D-alanine + UDP | cytosol | 2.4.1.227 | lxy:O159_16300 or gva:HMPREF0424_1101 | -
UDP-N-acetylmuramoyl-L-alanyl-D-glutamate:L-lysine ligase | ATP + L-Lysine + UDP-N-acetylmuramoyl-L-alanyl-D-glutamate -> UDP-N-acetylmuramoyl-L-alanyl-gamma-D-glutamyl-L-lysine + ADP + Phosphate + H+ | cytosol | 6.3.2.7 | - | -
UDP-N-acetylmuramoyl-L-alanyl-D-glutamyl-L-lysine:alanyl-D-alanine | UDP-N-acetylmuramoyl-L-alanyl-gamma-D-glutamyl-L-lysine + ATP + Ala-Ala -> UDPMurAc(oyl-L-Ala-D-gamma-Glu-L-Lys-D-Ala-D-Ala) + ADP + Phosphate + H+ | cytosol | 6.3.2.10 | - | -

Genes: lxy:O159_16300, gva:HMPREF0424_1101, slac:SKTS_14590, gva:HMPREF0424_1105, gva:HMPREF0424_1104, slu:KE3_1649

Subsystem: Peptidoglycan biosynthesis